Fructose and mannose metabolism in Vibrio cholerae serotype O1 (strain M66-2)
Subsystem of Path2Models BMID000000141314, a genome-scale metabolic model of Vibrio cholerae serotype O1 (strain M66-2). It holds 18 reactions and 36 genes.
The model assigns no subsystems; reactions are grouped by the KEGG pathway of their KEGG reaction, so a group may be only a fragment of its pathway. Arrows are two-way because the pipeline did not curate directions.

1. D-fructose-1,6-bisphosphate D-glyceraldehyde-3-phosphate-lyase (glycerone-phosphate-forming) (MNXR2184_i), EC 4.1.2.13
   D-fructofuranose 1,6-bisphosphate(4-) <=> D-glyceraldehyde 3-phosphate + glycerone phosphate  (intracellular)
   Genes: VCM66_0463 or MetaCyc_GJAW_507_MONOMER
   KEGG R01068, R01070

2. D-glyceraldehyde-3-phosphate aldose-ketose-isomerase (MNXR5115_i), EC 5.3.1.1
   glycerone phosphate <=> D-glyceraldehyde 3-phosphate  (intracellular)
   Genes: VCM66_2590 or MetaCyc_GJAW_3751_MONOMER or MetaCyc_GJAW_2675_MONOMER
   KEGG R01015

3. D-Fructose 1-phosphate D-glyceraldehyde-3-phosphate-lyase (MNXR2185_i), EC 4.1.2.13
   D-glyceraldehyde + glycerone phosphate <=> D-fructofuranose 1-phosphate(2-)  (intracellular)
   Genes: VCM66_0463 or MetaCyc_GJAW_507_MONOMER
   KEGG R02568

4. Protein-N(pai)-phosphohistidine:sugar N(pai)-phosphotransferase (MNXR59461_i), EC 2.7.1.69
   2 H(+) + Protein histidine + D-fructofuranose 1-phosphate(2-) <=> beta-D-fructofuranose + Protein N(pi)-phospho-L-histidine  (intracellular)
   Genes: VCM66_1743 or VCM66_1746 or VCM66_1749 or VCM66_A0475 or VCM66_A0477
   KEGG R03232

5. Protein-N(pai)-phosphohistidine:sugar N(pai)-phosphotransferase (MNXR35750_i), EC 2.7.1.69
   2 H(+) + Protein histidine + D-sorbitol-6-phosphate <=> D-mannitol + Protein N(pi)-phospho-L-histidine  (intracellular)
   Genes: VCM66_A1003
   KEGG R02704

6. ATP:D-fructose 6-phosphotransferase (MNXR35952_i), EC 2.7.1.1, 2.7.1.4
   H(+) + ADP + beta-D-fructofuranose 6-phosphate(2-) <=> beta-D-fructofuranose + ATP  (intracellular)
   Genes: VCM66_0255 or VCM66_A0614
   KEGG R00760, R00867

7. ATP:D-fructose 1-phosphotransferase (MNXR20480_i), EC 2.7.1.3
   H(+) + ADP + D-fructofuranose 1-phosphate(2-) <=> beta-D-fructofuranose + ATP  (intracellular)
   Genes: VCM66_1743 or VCM66_1746 or VCM66_1749 or VCM66_A0475 or VCM66_A0477 or MetaCyc_GJAW_3470_MONOMER
   KEGG R00866

8. ATP:D-fructose-1-phosphate 6-phosphotransferase (MNXR2301_i), EC 2.7.1.56
   H(+) + D-fructofuranose 1,6-bisphosphate(4-) + ADP <=> ATP + D-fructofuranose 1-phosphate(2-)  (intracellular)
   Genes: VCM66_A0476 or MetaCyc_GJAW_3243_MONOMER
   KEGG R02071

9. ATP:D-fructose-6-phosphate 1-phosphotransferase (MNXR39694_i), EC 2.7.1.11
   H(+) + D-fructofuranose 1,6-bisphosphate(4-) + ADP <=> ATP + beta-D-fructofuranose 6-phosphate(2-)  (intracellular)
   Genes: VCM66_2609 or VCM66_2465 or VCM66_2608 or MetaCyc_GJAW_2694_MONOMER
   KEGG R00756, R04779

10. D-Fructose-1,6-bisphosphate 1-phosphohydrolase (MNXR39683_i), EC 3.1.3.11
   H2O + D-fructofuranose 1,6-bisphosphate(4-) <=> beta-D-fructofuranose 6-phosphate(2-) + phosphate  (intracellular)
   Genes: VCM66_2465 or VCM66_2608 or VCM66_2609 or MetaCyc_GJAW_2693_MONOMER or MetaCyc_GJAW_2551_MONOMER
   KEGG R00762, R04780

11. D-Mannitol-1-phosphate:NAD+ 5-oxidoreductase (MNXR35749_i), EC 1.1.1.140, 1.1.1.17
   H(+) + NADH(2-) + beta-D-fructofuranose 6-phosphate(2-) <=> NAD(+) + D-sorbitol-6-phosphate  (intracellular)
   Genes: VCM66_A1004
   KEGG R00758, R02703

12. D-mannose-6-phosphate aldose-ketose-isomerase (MNXR35641_i), EC 5.3.1.8
   beta-D-fructofuranose 6-phosphate(2-) <=> D-mannopyranose 6-phosphate(2-)  (intracellular)
   Genes: VCM66_0229 or VCM66_0254 or VCM66_1750 or MetaCyc_GJAW_270_MONOMER or MetaCyc_GJAW_1813_MONOMER
   KEGG R00772, R01819

13. D-mannose 6-phosphate 1,6-phosphomutase (MNXR4351_i), EC 5.4.2.8
   alpha-D-mannose 1-phosphate(2-) <=> D-mannopyranose 6-phosphate(2-)  (intracellular)
   Genes: VCM66_0230 or VCM66_A0999 or MetaCyc_GJAW_621_MONOMER or MetaCyc_GJAW_3767_MONOMER or MetaCyc_GJAW_246_MONOMER
   KEGG R01818

14. diphosphate:D-fructose-6-phosphate 1-phosphotransferase (MNXR39690_i), EC 2.7.1.90
   H(+) + D-fructofuranose 1,6-bisphosphate(4-) + phosphate <=> diphosphate(3-) + beta-D-fructofuranose 6-phosphate(2-)  (intracellular)
   Genes: VCM66_2465 or VCM66_2608 or VCM66_2609
   KEGG R00764, R02073

15. GTP:alpha-D-mannose-1-phosphate guanylyltransferase (MNXR3412_i), EC 2.7.7.13
   H(+) + GTP + alpha-D-mannose 1-phosphate(2-) <=> diphosphate(3-) + GDP-alpha-D-mannose  (intracellular)
   Genes: VCM66_0229 or MetaCyc_GJAW_245_MONOMER
   KEGG R00885

16. GDP-mannose 4,6-hydro-lyase (GDP-4-dehydro-6-deoxy-D-mannose-forming) (MNXR2783_i), EC 4.2.1.47
   H2O + GDP-4-dehydro-6-deoxy-alpha-D-mannose(2-) <=> GDP-alpha-D-mannose  (intracellular)
   Genes: VCM66_0231 or MetaCyc_GJAW_247_MONOMER
   KEGG R00888

17. GDP:D-mannose-1-phosphate guanylyltransferase (MNXR55693_i), EC 2.7.7.22
   H(+) + GDP-alpha-D-mannose + phosphate <=> H(+) + GDP(2-) + alpha-D-mannose 1-phosphate(2-)  (intracellular)
   Genes: VCM66_0229 or MetaCyc_GJAW_245_MONOMER
   KEGG R00883

18. R02438 (MNXR15054_i)
   L-rhamnofuranose <=> L-rhamnopyranose  (intracellular)
   KEGG R02438